# Valine, leucine and isoleucine biosynthesis - Sphingopyxis sp. QXT-31
KEGG pathway sphq00290
Organism: Sphingopyxis sp. QXT-31 (Prokaryotes > Bacteria > Alphaproteobacteria > Sphingopyxis)
The steps and any description are KEGG's general ones. This genome's genes are matched to them by orthology.
Class: Metabolism > Amino acid metabolism

Valine/isoleucine biosynthesis, pyruvate => valine / 2-oxobutanoate => isoleucine (module M00019, complete in this genome)
1) Pyruvate => (S)-2-Acetolactate. (S)-2-Acetolactate + CO2 <=> 2 Pyruvate (R00226, EC 2.2.1.6). Catalysed by acetolactate synthase I/II/III large subunit: BWQ93_01505, BWQ93_09390, BWQ93_20000; acetolactate synthase I/III small subunit: BWQ93_01495.
2) (S)-2-Acetolactate <=> 3-Hydroxy-3-methyl-2-oxobutanoic acid (R05071, EC 1.1.1.86). Catalysed by ketol-acid reductoisomerase: BWQ93_01490.
3) 3-Hydroxy-3-methyl-2-oxobutanoic acid <=> (R)-2,3-Dihydroxy-3-methylbutanoate. (R)-2,3-Dihydroxy-3-methylbutanoate + NADP+ <=> 3-Hydroxy-3-methyl-2-oxobutanoic acid + NADPH + H+ (R04440, EC 1.1.1.86). Catalysed by ketol-acid reductoisomerase: BWQ93_01490.
* Alternative to steps 2-3: (S)-2-Acetolactate => (R)-2,3-Dihydroxy-3-methylbutanoate. (R)-2,3-Dihydroxy-3-methylbutanoate + NADP+ <=> (S)-2-Acetolactate + NADPH + H+ (R04439, EC 1.1.1.86). Catalysed by ketol-acid reductoisomerase: BWQ93_01490.
4) (R)-2,3-Dihydroxy-3-methylbutanoate => 3-Methyl-2-oxobutanoic acid. (R)-2,3-Dihydroxy-3-methylbutanoate <=> 3-Methyl-2-oxobutanoic acid + H2O (R04441, EC 4.2.1.9). Catalysed by dihydroxy-acid dehydratase: BWQ93_07600.
5) 3-Methyl-2-oxobutanoic acid => L-Valine. L-Valine + 2-Oxoglutarate <=> 3-Methyl-2-oxobutanoic acid + L-Glutamate (R01214, EC 2.6.1.42). Catalysed by branched-chain amino acid aminotransferase: BWQ93_07230, BWQ93_11865.
6) New starting compound: 2-Oxobutanoate => (S)-2-Aceto-2-hydroxybutanoate. Pyruvate + 2-Oxobutanoate <=> (S)-2-Aceto-2-hydroxybutanoate + CO2 (R08648, EC 2.2.1.6). Catalysed by acetolactate synthase I/II/III large subunit: BWQ93_01505, BWQ93_09390, BWQ93_20000; acetolactate synthase I/III small subunit: BWQ93_01495.
7) (S)-2-Aceto-2-hydroxybutanoate <=> (R)-3-Hydroxy-3-methyl-2-oxopentanoate (R05069, EC 1.1.1.86). Catalysed by ketol-acid reductoisomerase: BWQ93_01490.
8) (R)-3-Hydroxy-3-methyl-2-oxopentanoate <=> (R)-2,3-Dihydroxy-3-methylpentanoate. (R)-2,3-Dihydroxy-3-methylpentanoate + NADP+ <=> (R)-3-Hydroxy-3-methyl-2-oxopentanoate + NADPH + H+ (R05068, EC 1.1.1.86). Catalysed by ketol-acid reductoisomerase: BWQ93_01490.
9) (R)-2,3-Dihydroxy-3-methylpentanoate => (S)-3-Methyl-2-oxopentanoic acid. (R)-2,3-Dihydroxy-3-methylpentanoate <=> (S)-3-Methyl-2-oxopentanoic acid + H2O (R05070, EC 4.2.1.9). Catalysed by dihydroxy-acid dehydratase: BWQ93_07600.
10) (S)-3-Methyl-2-oxopentanoic acid => L-Isoleucine. L-Isoleucine + 2-Oxoglutarate <=> (S)-3-Methyl-2-oxopentanoic acid + L-Glutamate (R02199, EC 2.6.1.42). Catalysed by branched-chain amino acid aminotransferase: BWQ93_07230, BWQ93_11865.

Leucine biosynthesis, 2-oxoisovalerate => 2-oxoisocaproate (module M00432, complete in this genome)
1) 3-Methyl-2-oxobutanoic acid + Acetyl-CoA => alpha-Isopropylmalate. alpha-Isopropylmalate + CoA <=> Acetyl-CoA + 3-Methyl-2-oxobutanoic acid + H2O (R01213, EC 2.3.3.13). Catalysed by 2-isopropylmalate synthase: BWQ93_01435.
2) alpha-Isopropylmalate <=> (2R,3S)-3-Isopropylmalate. alpha-Isopropylmalate <=> 2-Isopropylmaleate + H2O (R03968, EC 4.2.1.33). Catalysed by 3-isopropylmalate/(R)-2-methylmalate dehydratase large subunit: BWQ93_06800, BWQ93_12495; 3-isopropylmalate/(R)-2-methylmalate dehydratase small subunit: BWQ93_06795, BWQ93_12500. Then: (2R,3S)-3-Isopropylmalate <=> 2-Isopropylmaleate + H2O (R04001, EC 4.2.1.33). Catalysed by 3-isopropylmalate/(R)-2-methylmalate dehydratase large subunit: BWQ93_06800, BWQ93_12495; 3-isopropylmalate/(R)-2-methylmalate dehydratase small subunit: BWQ93_06795, BWQ93_12500.
3) (2R,3S)-3-Isopropylmalate => 4-Methyl-2-oxopentanoate. (2R,3S)-3-Isopropylmalate + NAD+ <=> (2S)-2-Isopropyl-3-oxosuccinate + NADH + H+ (R04426, EC 1.1.1.85). Catalysed by 3-isopropylmalate dehydrogenase: BWQ93_06290. Then: 4-Methyl-2-oxopentanoate + CO2 <=> (2S)-2-Isopropyl-3-oxosuccinate (R01652). Non-enzymatic.

Isoleucine biosynthesis, pyruvate => 2-oxobutanoate (module M00535, partly present)
1) Pyruvate => (R)-2-Methylmalate. Reaction R07399. No gene is listed for this step.
2) (R)-2-Methylmalate => 2-Methylmaleate. (R)-2-Methylmalate <=> 2-Methylmaleate + H2O (R03896, EC 4.2.1.35). Catalysed by 3-isopropylmalate/(R)-2-methylmalate dehydratase large subunit: BWQ93_06800, BWQ93_12495; 3-isopropylmalate/(R)-2-methylmalate dehydratase small subunit: BWQ93_06795, BWQ93_12500.
3) 2-Methylmaleate => D-erythro-3-Methylmalate. 2-Methylmaleate + H2O <=> D-erythro-3-Methylmalate (R03898, EC 4.2.1.35). Catalysed by 3-isopropylmalate/(R)-2-methylmalate dehydratase large subunit: BWQ93_06800, BWQ93_12495; 3-isopropylmalate/(R)-2-methylmalate dehydratase small subunit: BWQ93_06795, BWQ93_12500.
4) D-erythro-3-Methylmalate => 2-Oxobutanoate. 2-Oxobutanoate + CO2 + NADH + H+ <=> D-erythro-3-Methylmalate + NAD+ (R00994, EC 1.1.1.85). Catalysed by 3-isopropylmalate dehydrogenase: BWQ93_06290.

Further reactions
* L-Threonine => 2-Oxobutanoate. L-Threonine <=> 2-Oxobutanoate + Ammonia (R00996, EC 4.3.1.19). Catalysed by threonine dehydratase: BWQ93_07510, BWQ93_11710.
* 3-Methyl-2-oxobutanoic acid => L-Valine. L-Valine + H2O + NAD+ <=> 3-Methyl-2-oxobutanoic acid + Ammonia + NADH + H+ (R01434, EC 1.4.1.9). Catalysed by leucine dehydrogenase: BWQ93_01290, BWQ93_08310.
* (S)-3-Methyl-2-oxopentanoic acid => L-Isoleucine. L-Isoleucine + NAD+ + H2O <=> (S)-3-Methyl-2-oxopentanoic acid + Ammonia + NADH + H+ (R02196, EC 1.4.1.9). Catalysed by leucine dehydrogenase: BWQ93_01290, BWQ93_08310.
* L-Leucine <=> 4-Methyl-2-oxopentanoate. L-Leucine + H2O + NAD+ <=> 4-Methyl-2-oxopentanoate + Ammonia + NADH + H+ (R01088, EC 1.4.1.9). Catalysed by leucine dehydrogenase: BWQ93_01290, BWQ93_08310.
* L-Leucine <=> 4-Methyl-2-oxopentanoate. L-Leucine + 2-Oxoglutarate <=> 4-Methyl-2-oxopentanoate + L-Glutamate (R01090, EC 2.6.1.42). Catalysed by branched-chain amino acid aminotransferase: BWQ93_07230, BWQ93_11865.

Modules complete in this genome
* Valine/isoleucine biosynthesis, pyruvate => valine / 2-oxobutanoate => isoleucine (M00019)
* Isoleucine biosynthesis, threonine => 2-oxobutanoate => isoleucine (M00570)
* Leucine biosynthesis, 2-oxoisovalerate => 2-oxoisocaproate (M00432)
